Gut microbiome atlas model msp_0963c: Sphingolipid metabolism
Organism: Campylobacter hominis (metagenomic species pangenome msp_0963c)
4 reactions.
The model file names no subsystems; reactions are grouped by the subsystem or pathway that their identifiers have in BiGG, VMH, KEGG or MetaCyc, so a group may be only a fragment of its pathway.

reaction | equation | compartment | EC | gene rule | PMID
rxn01844: Sphingomyelin cholinephosphohydrolase | H2O + Sphingomyelin → Ceramide + Phosphocholine | cytosol | 3.1.4.12 | - | -
rxn02409: beta-D-Galactosyl-1,4-beta-D-glucosylceramide galactohydrolase | H2O + LacCer → beta D-Galactose + Glucocerebroside | cytosol | 3.2.1.23 | - | -
rxn01089: D-Glucosyl-N-acylsphingosine glucohydrolase | H2O + Glucocerebroside → D-Glucose + Ceramide | cytosol | 3.2.1.45 | - | -
rxn02821: Acylneuraminyl hydrolase | H2O + GM4 → Neu5Ac + Cerebroside | cytosol | 3.2.1.18 | - | -